One subsystem of Path2Models BMID000000142540, a genome-scale metabolic model of Mycobacterium tuberculosis str. Beijing/NITR203: 14 reactions and 12 genes.
The model assigns no subsystems; reactions are grouped by the KEGG pathway of their KEGG reaction, so a group may be only a fragment of its pathway. Arrows are two-way because the pipeline did not curate directions.

1. ATP:L-aspartate 4-phosphotransferase, EC 2.7.2.4
   ATP + L-aspartate(1-) ⇌ 4-phosphonato-L-aspartic acid(2-) + ADP  (intracellular)
   Genes: J112_19935

2. L-Aspartate-4-semialdehyde:NADP+ oxidoreductase (phosphorylating), EC 1.2.1.11
   H(+) + 4-phosphonato-L-aspartic acid(2-) + NADPH ⇌ L-aspartate 4-semialdehyde + NADP(+) + phosphate  (intracellular)
   Genes: J112_19930

3. L-Homoserine:NAD+ oxidoreductase, EC 1.1.1.3
   H(+) + NADH(2-) + L-aspartate 4-semialdehyde ⇌ L-homoserine zwitterion + NAD(+)  (intracellular)
   Genes: J112_06970

4. L-homoserine:NADP+ oxidoreductase, EC 1.1.1.3
   H(+) + L-aspartate 4-semialdehyde + NADPH ⇌ L-homoserine zwitterion + NADP(+)  (intracellular)
   Genes: J112_06970

5. 2,3,4,5-Tetrahydrodipicolinate:NADP+ oxidoreductase, EC 1.3.1.26
   H(+) + NADPH + (S)-2,3-dihydrodipicolinate ⇌ (S)-2,3,4,5-tetrahydrodipicolinate(2-) + NADP(+)  (intracellular)
   Genes: J112_14850

6. 2,3,4,5-Tetrahydrodipicolinate:NAD+ oxidoreductase, EC 1.3.1.26
   H(+) + NADH(2-) + (S)-2,3-dihydrodipicolinate ⇌ (S)-2,3,4,5-tetrahydrodipicolinate(2-) + NAD(+)  (intracellular)
   Genes: J112_14850

7. Succinyl-CoA:2,3,4,5-tetrahydropyridine-2,6-dicarboxylate N-succinyltransferase, EC 2.3.1.117
   H2O + (S)-2,3,4,5-tetrahydrodipicolinate(2-) + succinyl-CoA(5-) ⇌ CoA + L-2-succinylamino-6-oxoheptanedioate(3-)  (intracellular)
   Genes: J112_06480

8. N-Succinyl-L-2,6-diaminoheptanedioate:2-oxoglutarate amino-transferase, EC 2.6.1.17
   L-2-succinylamino-6-oxoheptanedioate(3-) + L-glutamate ⇌ N-(3-carboxylatopropionyl)-LL-2,6-diaminopimelate(2-) + 2-oxoglutarate  (intracellular)
   Genes: J112_04610

9. N-Succinyl-LL-2,6-diaminoheptanedioate amidohydrolase, EC 3.5.1.18
   succinate(2-) + (2S,6S)-2,6-diaminopimelic acid dizwitterion ⇌ N-(3-carboxylatopropionyl)-LL-2,6-diaminopimelate(2-) + H2O  (intracellular)
   Genes: J112_06485

10. L-aspartate-4-semialdehyde hydro-lyase [adding pyruvate and cyclizing; (2S,4S)-4-hydroxy-2,3,4,5-tetrahydrodipicolinate-forming], EC 4.3.3.-, 4.3.3.7
   pyruvate + L-aspartate 4-semialdehyde ⇌ H(+) + H2O + (4S)-4-hydroxy-2,3,4,5-tetrahydro-(2S)-dipicolinate  (intracellular)
   Genes: J112_14750

11. UDP-N-acetylmuramoyl-L-alanyl-D-glutamyl-meso-2,6-diaminoheptanedioate:D-alanyl-D-alanine ligase(ADP-forming), EC 6.3.2.10, 6.3.2.15
   H(+) + UDP-N-acetylmuramoyl-L-alanyl-D-glutamyl-6-carboxy-L-lysyl-D-alanyl-D-alanine + ADP + phosphate ⇌ UDP-N-acetylmuramoyl-L-alanyl-D-gamma-glutamyl-meso-2,6-diaminoheptanedioate(4-) + ATP + D-alanyl-D-alanine  (intracellular)
   Genes: J112_11560

12. LL-2,6-Diaminoheptanedioate 2-epimerase, EC 5.1.1.7
   (2S,6S)-2,6-diaminopimelic acid dizwitterion ⇌ meso-2,6-diaminopimelic acid dizwitterion  (intracellular)
   Genes: J112_14605

13. meso-2,6-diaminoheptanedioate carboxy-lyase (L-lysine-forming), EC 4.1.1.20
   H(+) + meso-2,6-diaminopimelic acid dizwitterion ⇌ CO(2) + L-lysinium(1+)  (intracellular)
   Genes: J112_06965

14. 2-Hydroxybutane-1,2,4-tricarboxylate hydro-lyase, EC 4.2.1.114, 4.2.1.36, 4.2.1.79
   H2O + but-1-ene-1,2,4-tricarboxylate ⇌ (2R)-homocitrate  (intracellular)
   Genes: J112_07925

Subsystem: Lysine biosynthesis